One subsystem of Escherichia_33 (cgj-tang/MAMBO_MCMC_run), a genome-scale metabolic model of an organism or community that the file does not name: 210 reactions and 296 genes (part 1 of 2).
The model file names no subsystems; reactions are grouped by the subsystem or pathway that their identifiers have in BiGG, VMH, KEGG or MetaCyc, so a group may be only a fragment of its pathway.

1. L-asparate transport via proton symport (3 H)
   L-Aspartate [extracellular_0] + 3 H+ [extracellular_0] ⇌ L-Aspartate [cytosol_0] + 3 H+ [cytosol_0]
   Genes: (kb|g.3206.peg.2481) and (kb|g.3206.peg.940)

2. Aspartate-H+ symport
   L-Aspartate [extracellular_0] + H+ [extracellular_0] ⇌ L-Aspartate [cytosol_0] + H+ [cytosol_0]
   Genes: unknown gene and (kb|g.3206.peg.943)

3. glucarate transport in via proton symport, EC 2.A.3.1.-
   H+ [extracellular_0] + D-Glucarate [extracellular_0] ⇌ H+ [cytosol_0] + D-Glucarate [cytosol_0]
   Genes: (kb|g.3206.peg.126) or (kb|g.3206.peg.124)

4. Dipeptide transport via ABC system (met-ala), EC 3.A.1.5.-
   H2O [cytosol_0] + ATP [cytosol_0] + met-L-ala-L [extracellular_0] → ADP [cytosol_0] + Phosphate [cytosol_0] + H+ [cytosol_0] + met-L-ala-L [cytosol_0]
   Genes: ((kb|g.3206.peg.401) or (kb|g.3206.peg.1885) or (kb|g.3206.peg.1395)) or (kb|g.3206.peg.2272) or ((kb|g.3206.peg.2212) or (kb|g.3206.peg.3358) or (kb|g.3206.peg.1589)) or (kb|g.3206.peg.2428) or ((kb|g.3206.peg.2171) or (kb|g.3206.peg.4600))

5. L-Valine-ABC transport, EC 3.6.3.22
   H2O [cytosol_0] + ATP [cytosol_0] + L-Valine [extracellular_0] → ADP [cytosol_0] + Phosphate [cytosol_0] + H+ [cytosol_0] + L-Valine [cytosol_0]
   Genes: (kb|g.3206.peg.1369) or (kb|g.3206.peg.1108) or (kb|g.3206.peg.1880) or (kb|g.3206.peg.1875) or (kb|g.3206.peg.1266)

6. L-valine transport in via proton symport
   H+ [extracellular_0] + L-Valine [extracellular_0] ⇌ H+ [cytosol_0] + L-Valine [cytosol_0]
   Genes: kb|g.3206.peg.2510

7. Dipeptide transport via ABC system (ala-leu), EC 3.6.3.23, 3.A.1.5.-
   H2O [cytosol_0] + ATP [cytosol_0] + Ala-Leu [extracellular_0] → ADP [cytosol_0] + Phosphate [cytosol_0] + H+ [cytosol_0] + Ala-Leu [cytosol_0]
   Genes: ((kb|g.3206.peg.401) or (kb|g.3206.peg.1885) or (kb|g.3206.peg.1395)) or (kb|g.3206.peg.2272) or ((kb|g.3206.peg.2212) or (kb|g.3206.peg.3358) or (kb|g.3206.peg.1589)) or (kb|g.3206.peg.2428) or ((kb|g.3206.peg.2171) or (kb|g.3206.peg.4600))

8. Deoxyribose transport via ABC system, EC 3.6.3.17
   H2O [cytosol_0] + ATP [cytosol_0] + Thyminose [extracellular_0] → ADP [cytosol_0] + Phosphate [cytosol_0] + H+ [cytosol_0] + Thyminose [cytosol_0]
   Genes: (kb|g.3206.peg.4252) and (kb|g.3206.peg.4746) and (kb|g.3206.peg.4650) and (kb|g.3206.peg.4085)

9. Gly-Cys ABC transporters, EC 3.A.1.5.-
   H2O [cytosol_0] + ATP [cytosol_0] + Gly-Cys [extracellular_0] → ADP [cytosol_0] + Phosphate [cytosol_0] + Gly-Cys [cytosol_0]
   Genes: ((kb|g.3206.peg.401) or (kb|g.3206.peg.1885) or (kb|g.3206.peg.1395)) or (kb|g.3206.peg.2272) or ((kb|g.3206.peg.2212) or (kb|g.3206.peg.3358) or (kb|g.3206.peg.1589)) or (kb|g.3206.peg.2428) or ((kb|g.3206.peg.2171) or (kb|g.3206.peg.4600))

10. NAD(P) transhydrogenase, EC 1.6.1.1
   NADH [cytosol_0] + NADP [cytosol_0] + 2 H+ [extracellular_0] ⇌ NAD [cytosol_0] + NADPH [cytosol_0] + 2 H+ [cytosol_0]
   Genes: ((kb|g.3206.peg.3954) and (kb|g.3206.peg.3670)) or (kb|g.3206.peg.417)

11. L-methionine R-oxide transport via ABC system
   H2O [cytosol_0] + ATP [cytosol_0] + L-methionine R-oxide [extracellular_0] → ADP [cytosol_0] + Phosphate [cytosol_0] + H+ [cytosol_0] + L-methionine R-oxide [cytosol_0]
   Genes: ((kb|g.3206.peg.2242) or (kb|g.3206.peg.4358)) and (kb|g.3206.peg.2049) and unknown gene

12. choline transport via proton symport
   H+ [extracellular_0] + Choline [extracellular_0] ⇌ H+ [cytosol_0] + Choline [cytosol_0]
   Genes: kb|g.3206.peg.1930

13. GLUt4i
   L-Glutamate [extracellular_0] + Na+ [extracellular_0] ⇌ L-Glutamate [cytosol_0] + Na+ [cytosol_0]
   Genes: kb|g.3206.peg.4558

14. GLUt2
   L-Glutamate [extracellular_0] + H+ [extracellular_0] ⇌ L-Glutamate [cytosol_0] + H+ [cytosol_0]
   Genes: kb|g.3206.peg.943

15. L-rhamnose transport via proton symport
   H+ [extracellular_0] + L-Rhamnose [extracellular_0] ⇌ H+ [cytosol_0] + L-Rhamnose [cytosol_0]
   Genes: kb|g.3206.peg.380

16. Vitamin ABC transport
   H2O [cytosol_0] + ATP [cytosol_0] + Vitamin B12 [extracellular_0] → ADP [cytosol_0] + Phosphate [cytosol_0] + H+ [cytosol_0] + Vitamin B12 [cytosol_0]
   Genes: (kb|g.3206.peg.3045) and (kb|g.3206.peg.3272) and (kb|g.3206.peg.2841)

17. INSt2r
   H+ [extracellular_0] + Inosine [extracellular_0] ⇌ H+ [cytosol_0] + Inosine [cytosol_0]
   Genes: kb|g.3206.peg.3554

18. methanesulfonate transport via ABC system
   H2O [cytosol_0] + ATP [cytosol_0] + methanesulfonate [extracellular_0] → ADP [cytosol_0] + Phosphate [cytosol_0] + H+ [cytosol_0] + methanesulfonate [cytosol_0]
   Genes: (kb|g.3206.peg.707) and (kb|g.3206.peg.345) and (kb|g.3206.peg.797)

19. Orthophosphate-ABC transport, EC 3.6.3.27, 3.A.1.7.-, 7.3.2.1
   H2O [cytosol_0] + ATP [cytosol_0] + Phosphate [extracellular_0] ⇌ ADP [cytosol_0] + 2 Phosphate [cytosol_0] + H+ [cytosol_0]
   Genes: (kb|g.3206.peg.296) and (kb|g.3206.peg.764) and (kb|g.3206.peg.584) and (kb|g.3206.peg.618)

20. betaine (glycine betaine) transport in/out via proton symport, EC 2.A.1.6.-
   H+ [extracellular_0] + BET [extracellular_0] ⇌ H+ [cytosol_0] + BET [cytosol_0]
   Genes: kb|g.3206.peg.1930

21. Gly-Try ABC transporters, EC 3.A.1.5.-
   H2O [cytosol_0] + ATP [cytosol_0] + Gly-Tyr [extracellular_0] → ADP [cytosol_0] + Phosphate [cytosol_0] + Gly-Tyr [cytosol_0]
   Genes: ((kb|g.3206.peg.401) or (kb|g.3206.peg.1885) or (kb|g.3206.peg.1395)) or (kb|g.3206.peg.2272) or ((kb|g.3206.peg.2212) or (kb|g.3206.peg.3358) or (kb|g.3206.peg.1589)) or (kb|g.3206.peg.2428) or ((kb|g.3206.peg.2171) or (kb|g.3206.peg.4600))

22. Sulfate-ABC transport, EC 3.6.3.25
   H2O [cytosol_0] + ATP [cytosol_0] + Sulfate [extracellular_0] → ADP [cytosol_0] + Phosphate [cytosol_0] + Sulfate [cytosol_0] + H+ [cytosol_0]
   Genes: ((kb|g.3206.peg.3641) and (kb|g.3206.peg.3091) and (kb|g.3206.peg.3370) and (kb|g.3206.peg.3747)) or (kb|g.3206.peg.3053)

23. sulfate transport in via proton symport, EC 2.A.53.-.-
   Sulfate [extracellular_0] + H+ [extracellular_0] ⇌ Sulfate [cytosol_0] + H+ [cytosol_0]
   Genes: unknown gene

24. NADH dehydrogenase (ubiquinone-8 & 3.5 protons), EC 1.6.5.3
   NADH [cytosol_0] + 4.5 H+ [cytosol_0] + Ubiquinone-8 [cytosol_0] ⇌ NAD [cytosol_0] + 3.5 H+ [extracellular_0] + Ubiquinol-8 [cytosol_0]
   Genes: (kb|g.3206.peg.3694) and (kb|g.3206.peg.3222) and (kb|g.3206.peg.3323) and (kb|g.3206.peg.3800) and (kb|g.3206.peg.3627) and (kb|g.3206.peg.3452) and (kb|g.3206.peg.3912) and (kb|g.3206.peg.3908) and (kb|g.3206.peg.3109) and (kb|g.3206.peg.3243) and unknown gene and (kb|g.3206.peg.3564) and (kb|g.3206.peg.3259) and (kb|g.3206.peg.3564)

25. fumarate transport in/out via proton symport, EC 2.A.56.-.-
   H+ [extracellular_0] + Fumarate [extracellular_0] ⇌ H+ [cytosol_0] + Fumarate [cytosol_0]
   Genes: (kb|g.3206.peg.4671) or (kb|g.3206.peg.2704)

26. Spermidine-ABC transport, EC 3.6.3.31
   H2O [cytosol_0] + ATP [cytosol_0] + Spermidine [extracellular_0] → ADP [cytosol_0] + Phosphate [cytosol_0] + H+ [cytosol_0] + Spermidine [cytosol_0]
   Genes: (kb|g.3206.peg.1371) and ((kb|g.3206.peg.1743) or (kb|g.3206.peg.272) or (kb|g.3206.peg.3139)) and (kb|g.3206.peg.1034) and ((kb|g.3206.peg.941) or (kb|g.3206.peg.1954)) and ((kb|g.3206.peg.685) or (kb|g.3206.peg.1406)) and ((kb|g.3206.peg.617) or (kb|g.3206.peg.1328) or (kb|g.3206.peg.3778)) and (kb|g.3206.peg.1948)

27. Galactitol transport via PEP:Pyr PTS
   Phosphoenolpyruvate [cytosol_0] + Dulcose [extracellular_0] ⇌ Pyruvate [cytosol_0] + Galactitol 1-phosphate [cytosol_0]
   Genes: ((kb|g.3206.peg.2760) or (kb|g.3206.peg.749)) and (kb|g.3206.peg.3161) and ((kb|g.3206.peg.3502) or (kb|g.3206.peg.507) or (kb|g.3206.peg.3035)) and unknown genes

28. Glucose-phosphotransferase (PTS) system
   D-Glucose [extracellular_0] + Phosphoenolpyruvate [cytosol_0] ⇌ Pyruvate [cytosol_0] + D-glucose-6-phosphate [cytosol_0]
   Genes: ((kb|g.3206.peg.52) and (kb|g.3206.peg.3161) and (kb|g.3206.peg.52) and ((kb|g.3206.peg.3502) or (kb|g.3206.peg.507) or (kb|g.3206.peg.3035)) and (kb|g.3206.peg.3364)) or (((kb|g.3206.peg.3251) or (kb|g.3206.peg.4196)) and ((kb|g.3206.peg.3251) or (kb|g.3206.peg.4196))) or ((kb|g.3206.peg.52) and (kb|g.3206.peg.52) and (kb|g.3206.peg.3364))

29. D-fructose transport via PEP:Pyr PTS
   Phosphoenolpyruvate [cytosol_0] + D-Fructose [extracellular_0] ⇌ Pyruvate [cytosol_0] + D-fructose-1-phosphate [cytosol_0]
   Genes: (kb|g.3206.peg.3161) and ((kb|g.3206.peg.3502) or (kb|g.3206.peg.507) or (kb|g.3206.peg.3035)) and ((kb|g.3206.peg.355) or (kb|g.3206.peg.4781) or (kb|g.3206.peg.929)) and ((kb|g.3206.peg.355) or (kb|g.3206.peg.4781)) and ((kb|g.3206.peg.4613) or (kb|g.3206.peg.6))

30. salicin transport via PEP:Pyr PTS
   Phosphoenolpyruvate [cytosol_0] + Salicin [extracellular_0] ⇌ Pyruvate [cytosol_0] + Salicin-6P [cytosol_0]
   Genes: (kb|g.3206.peg.3161) and (kb|g.3206.peg.871) and ((kb|g.3206.peg.3502) or (kb|g.3206.peg.507) or (kb|g.3206.peg.3035)) and (kb|g.3206.peg.871) and (kb|g.3206.peg.871)

31. mannitol transport via PEP:Pyr PTS
   Phosphoenolpyruvate [cytosol_0] + D-Mannitol [extracellular_0] ⇌ Pyruvate [cytosol_0] + D-mannitol-1-phosphate [cytosol_0]
   Genes: (kb|g.3206.peg.3161) and (kb|g.3206.peg.4425) and ((kb|g.3206.peg.3502) or (kb|g.3206.peg.507) or (kb|g.3206.peg.3035)) and (kb|g.3206.peg.4425) and (kb|g.3206.peg.4425)

32. D-sorbitol transport via PEP:Pyr PTS
   Phosphoenolpyruvate [cytosol_0] + Sorbitol [extracellular_0] ⇌ Pyruvate [cytosol_0] + Sorbitol 6-phosphate [cytosol_0]
   Genes: (kb|g.3206.peg.3161) and ((kb|g.3206.peg.3502) or (kb|g.3206.peg.507) or (kb|g.3206.peg.3035)) and (kb|g.3206.peg.493) and (kb|g.3206.peg.71) and (kb|g.3206.peg.224)

33. D-glucosamine transport via PEP:Pyr PTS
   Phosphoenolpyruvate [cytosol_0] + GLUM [extracellular_0] ⇌ Pyruvate [cytosol_0] + D-Glucosamine phosphate [cytosol_0]
   Genes: (kb|g.3206.peg.3161) and ((kb|g.3206.peg.3502) or (kb|g.3206.peg.507) or (kb|g.3206.peg.3035))

34. N-Acetyl-D-glucosamine transport via PEP:Pyr PTS
   Phosphoenolpyruvate [cytosol_0] + N-Acetyl-D-glucosamine [extracellular_0] ⇌ Pyruvate [cytosol_0] + N-Acetyl-D-glucosamine 6-phosphate [cytosol_0]
   Genes: (kb|g.3206.peg.1090) and (kb|g.3206.peg.3161) and ((kb|g.3206.peg.3502) or (kb|g.3206.peg.507) or (kb|g.3206.peg.3035)) and (kb|g.3206.peg.1090)

35. trehalose transport via PEP:Pyr PTS
   Phosphoenolpyruvate [cytosol_0] + TRHL [extracellular_0] ⇌ Pyruvate [cytosol_0] + Trehalose 6-phosphate [cytosol_0]
   Genes: (kb|g.3206.peg.3161) and (kb|g.3206.peg.2728) and ((kb|g.3206.peg.3502) or (kb|g.3206.peg.507) or (kb|g.3206.peg.3035)) and (kb|g.3206.peg.2728)

36. D-mannose transport via PEP:Pyr PTS
   Phosphoenolpyruvate [cytosol_0] + D-Mannose [extracellular_0] ⇌ Pyruvate [cytosol_0] + D-mannose-6-phosphate [cytosol_0]
   Genes: (kb|g.3206.peg.1797) or ((kb|g.3206.peg.3161) and (kb|g.3206.peg.1565) and ((kb|g.3206.peg.3502) or (kb|g.3206.peg.507) or (kb|g.3206.peg.3035)) and (kb|g.3206.peg.1379) and (kb|g.3206.peg.1565))

37. sucrose transport via PEP:Pyr PTS
   Phosphoenolpyruvate [cytosol_0] + Sucrose [extracellular_0] ⇌ Pyruvate [cytosol_0] + 6-Phosphosucrose [cytosol_0]
   Genes: (kb|g.3206.peg.3161) and ((kb|g.3206.peg.3502) or (kb|g.3206.peg.507) or (kb|g.3206.peg.3035)) and (kb|g.3206.peg.3052) and (kb|g.3206.peg.3052)

38. maltose transport via PEP:Pyr PTS
   Phosphoenolpyruvate [cytosol_0] + Maltose [extracellular_0] ⇌ Pyruvate [cytosol_0] + maltose-6-phosphate [cytosol_0]
   Genes: ((kb|g.3206.peg.446) or (kb|g.3206.peg.86)) or ((kb|g.3206.peg.3161) and ((kb|g.3206.peg.3502) or (kb|g.3206.peg.507) or (kb|g.3206.peg.3035)) and ((kb|g.3206.peg.3251) or (kb|g.3206.peg.4196)) and ((kb|g.3206.peg.3251) or (kb|g.3206.peg.4196)))

39. arbutin transport via PEP:Pyr PTS
   Phosphoenolpyruvate [cytosol_0] + Ursin [extracellular_0] ⇌ Pyruvate [cytosol_0] + Arbutin-6P [cytosol_0]
   Genes: (kb|g.3206.peg.3161) and (kb|g.3206.peg.871) and ((kb|g.3206.peg.3502) or (kb|g.3206.peg.507) or (kb|g.3206.peg.3035)) and (kb|g.3206.peg.871) and (kb|g.3206.peg.871)

40. Mannose-6-phosphate transport via phosphate antiport
   2 Phosphate [cytosol_0] + D-mannose-6-phosphate [extracellular_0] ⇌ 2 Phosphate [extracellular_0] + D-mannose-6-phosphate [cytosol_0]
   Genes: kb|g.3206.peg.4242

41. Glucose-6-phosphate transport via phosphate antiport
   2 Phosphate [cytosol_0] + D-glucose-6-phosphate [extracellular_0] ⇌ 2 Phosphate [extracellular_0] + D-glucose-6-phosphate [cytosol_0]
   Genes: kb|g.3206.peg.4242

42. butanoate transport in via proton symport
   H+ [extracellular_0] + Butyrate [extracellular_0] ⇌ H+ [cytosol_0] + Butyrate [cytosol_0]
   Genes: kb|g.3206.peg.3944

43. sulfoacetate transport via ABC system
   H2O [cytosol_0] + ATP [cytosol_0] + Sulfoacetate [extracellular_0] → ADP [cytosol_0] + Phosphate [cytosol_0] + H+ [cytosol_0] + Sulfoacetate [cytosol_0]
   Genes: (kb|g.3206.peg.707) and (kb|g.3206.peg.345) and (kb|g.3206.peg.797)

44. EX_pro_L_e
   L-Proline [extracellular_0] ⇌ L-Proline [cytosol_0]
   Genes: kb|g.3206.peg.642

45. Na+:proline symport
   L-Proline [extracellular_0] + Na+ [extracellular_0] ⇌ L-Proline [cytosol_0] + Na+ [cytosol_0]
   Genes: kb|g.3206.peg.2214

46. L-proline transport in via proton symport
   H+ [extracellular_0] + L-Proline [extracellular_0] ⇌ H+ [cytosol_0] + L-Proline [cytosol_0]
   Genes: kb|g.3206.peg.642

47. L-arabinose transport via proton symport
   H+ [extracellular_0] + L-Arabinose [extracellular_0] ⇌ H+ [cytosol_0] + L-Arabinose [cytosol_0]
   Genes: (kb|g.3206.peg.338) or (kb|g.3206.peg.2679)

48. D-serine transport in/out via proton symport, EC 2.A.3.1.-
   H+ [extracellular_0] + D-Serine [extracellular_0] ⇌ H+ [cytosol_0] + D-Serine [cytosol_0]
   Genes: kb|g.3206.peg.2268

49. sn-Glycerol ABC transport, EC 3.6.3.20, 7.6.2.j
   H2O [cytosol_0] + ATP [cytosol_0] + Glycerol-3-phosphate [extracellular_0] → ADP [cytosol_0] + Phosphate [cytosol_0] + H+ [cytosol_0] + Glycerol-3-phosphate [cytosol_0]
   Genes: (kb|g.3206.peg.1330) or (kb|g.3206.peg.1626) or (kb|g.3206.peg.1506) or (kb|g.3206.peg.1411)

50. glycerol-3-phosphate transport in via proton symport
   H+ [extracellular_0] + Glycerol-3-phosphate [extracellular_0] ⇌ H+ [cytosol_0] + Glycerol-3-phosphate [cytosol_0]
   Genes: kb|g.3206.peg.3593

51. L-Histidine-ABC transport, EC 3.6.3.21
   H2O [cytosol_0] + ATP [cytosol_0] + L-Histidine [extracellular_0] → ADP [cytosol_0] + Phosphate [cytosol_0] + H+ [cytosol_0] + L-Histidine [cytosol_0]
   Genes: (kb|g.3206.peg.3829) or (kb|g.3206.peg.3079) or (kb|g.3206.peg.3428) or (kb|g.3206.peg.3306)

52. potassium transport out via proton antiport, EC 2.A.37.-.-
   H+ [extracellular_0] + K+ [cytosol_0] ⇌ H+ [cytosol_0] + K+ [extracellular_0]
   Genes: (kb|g.3206.peg.1605) or (kb|g.3206.peg.4541)

53. Dipeptide transport via ABC system (cgly), EC 3.6.3.23, 3.A.1.5.-
   H2O [cytosol_0] + ATP [cytosol_0] + Cys-Gly [extracellular_0] → ADP [cytosol_0] + Phosphate [cytosol_0] + H+ [cytosol_0] + Cys-Gly [cytosol_0]
   Genes: ((kb|g.3206.peg.401) or (kb|g.3206.peg.1885) or (kb|g.3206.peg.1395)) or (kb|g.3206.peg.2272) or ((kb|g.3206.peg.2212) or (kb|g.3206.peg.3358) or (kb|g.3206.peg.1589)) or (kb|g.3206.peg.2428) or ((kb|g.3206.peg.2171) or (kb|g.3206.peg.4600))

54. Dipeptide transport via ABC system (ala-glu), EC 3.A.1.5.-
   H2O [cytosol_0] + ATP [cytosol_0] + ala-L-glu-L [extracellular_0] → ADP [cytosol_0] + Phosphate [cytosol_0] + H+ [cytosol_0] + ala-L-glu-L [cytosol_0]
   Genes: ((kb|g.3206.peg.401) or (kb|g.3206.peg.1885) or (kb|g.3206.peg.1395)) or (kb|g.3206.peg.2272) or ((kb|g.3206.peg.2212) or (kb|g.3206.peg.3358) or (kb|g.3206.peg.1589)) or (kb|g.3206.peg.2428) or ((kb|g.3206.peg.2171) or (kb|g.3206.peg.4600))

55. L-Methionine ABC transport, EC 3.6.3.22
   H2O [cytosol_0] + ATP [cytosol_0] + L-Methionine [extracellular_0] → ADP [cytosol_0] + Phosphate [cytosol_0] + L-Methionine [cytosol_0] + H+ [cytosol_0]
   Genes: ((kb|g.3206.peg.2242) or (kb|g.3206.peg.4358)) and (kb|g.3206.peg.2049) and unknown gene

56. Xanthine ion-coupled transport, EC 2.A.40.-.-
   H+ [extracellular_0] + XAN [extracellular_0] ⇌ H+ [cytosol_0] + XAN [cytosol_0]
   Genes: (kb|g.3206.peg.4794) or (kb|g.3206.peg.3430)

57. Dipeptide transport via ABC system (gly-asp), EC 3.6.3.23
   H2O [cytosol_0] + ATP [cytosol_0] + gly-asp-L [extracellular_0] → ADP [cytosol_0] + Phosphate [cytosol_0] + H+ [cytosol_0] + gly-asp-L [cytosol_0]
   Genes: ((kb|g.3206.peg.401) or (kb|g.3206.peg.1885) or (kb|g.3206.peg.1395)) or (kb|g.3206.peg.2272) or ((kb|g.3206.peg.2212) or (kb|g.3206.peg.3358) or (kb|g.3206.peg.1589)) or (kb|g.3206.peg.2428) or ((kb|g.3206.peg.2171) or (kb|g.3206.peg.4600))

58. Fucose 1-phosphate transport via phosphate antiport
   2 Phosphate [cytosol_0] + L-Fucose 1-phosphate [extracellular_0] ⇌ 2 Phosphate [extracellular_0] + L-Fucose 1-phosphate [cytosol_0]
   Genes: kb|g.3206.peg.4242

59. hexanesulfonate transport via ABC system
   H2O [cytosol_0] + ATP [cytosol_0] + hexanesulfonate [extracellular_0] → ADP [cytosol_0] + Phosphate [cytosol_0] + H+ [cytosol_0] + hexanesulfonate [cytosol_0]
   Genes: (kb|g.3206.peg.707) and (kb|g.3206.peg.345) and (kb|g.3206.peg.797)

60. Na+/malate symporter
   L-Malate [extracellular_0] + Na+ [extracellular_0] ⇌ L-Malate [cytosol_0] + Na+ [cytosol_0]
   Genes: kb|g.3206.peg.1474

61. L-malate transport in via proton symport, EC 2.A.56.-.-
   H+ [extracellular_0] + L-Malate [extracellular_0] ⇌ H+ [cytosol_0] + L-Malate [cytosol_0]
   Genes: kb|g.3206.peg.1474

62. deoxyinosine transport in via proton symport
   H+ [extracellular_0] + Deoxyinosine [extracellular_0] ⇌ H+ [cytosol_0] + Deoxyinosine [cytosol_0]
   Genes: kb|g.3206.peg.3554

63. cytochrome oxidase bo3 (ubiquinol-8: 2.5 protons)
   0.5 O2 [cytosol_0] + 2.5 H+ [cytosol_0] + Ubiquinol-8 [cytosol_0] → H2O [cytosol_0] + 2.5 H+ [extracellular_0] + Ubiquinone-8 [cytosol_0]
   Genes: (kb|g.3206.peg.3614) or (kb|g.3206.peg.3517) or (kb|g.3206.peg.3021) or (((kb|g.3206.peg.3524) or (kb|g.3206.peg.810) or (kb|g.3206.peg.3162)) and ((kb|g.3206.peg.672) or (kb|g.3206.peg.3887))) or unknown genes and (kb|g.3206.peg.3622)) or (unknown gene and (kb|g.3206.peg.1962) and unknown genes and (kb|g.3206.peg.1443)) or (kb|g.3206.peg.3789)

64. thymidine transport in via sodium symport
   Thymidine [extracellular_0] + Na+ [extracellular_0] ⇌ Thymidine [cytosol_0] + Na+ [cytosol_0]
   Genes: kb|g.3206.peg.4118

65. Thymidine ion-coupled transport
   H+ [extracellular_0] + Thymidine [extracellular_0] ⇌ H+ [cytosol_0] + Thymidine [cytosol_0]
   Genes: kb|g.3206.peg.3554

66. Thiosulfate-ABC transport, EC 3.6.3.25, 7.3.2.d
   H2O [cytosol_0] + ATP [cytosol_0] + H2S2O3 [extracellular_0] → ADP [cytosol_0] + Phosphate [cytosol_0] + H+ [cytosol_0] + H2S2O3 [cytosol_0]
   Genes: (kb|g.3206.peg.3370) or (kb|g.3206.peg.3091)

67. PHEt6, EC 2.A.3.1.-
   L-Phenylalanine [extracellular_0] + H+ [extracellular_0] ⇌ L-Phenylalanine [cytosol_0] + H+ [cytosol_0]
   Genes: (kb|g.3206.peg.4186) and (kb|g.3206.peg.2934)

68. glycine transport in/out via proton symport, EC 2.A.3.1.-
   Glycine [extracellular_0] + H+ [extracellular_0] ⇌ Glycine [cytosol_0] + H+ [cytosol_0]
   Genes: (kb|g.3206.peg.1930) or (kb|g.3206.peg.2268) or (kb|g.3206.peg.2287)

69. cytidine transport in via sodium symport
   Cytidine [extracellular_0] + Na+ [extracellular_0] ⇌ Cytidine [cytosol_0] + Na+ [cytosol_0]
   Genes: kb|g.3206.peg.4118

70. Cytidine ion-coupled transport
   H+ [extracellular_0] + Cytidine [extracellular_0] ⇌ H+ [cytosol_0] + Cytidine [cytosol_0]
   Genes: kb|g.3206.peg.3554

71. DADNt2
   H+ [extracellular_0] + Deoxyadenosine [extracellular_0] ⇌ H+ [cytosol_0] + Deoxyadenosine [cytosol_0]
   Genes: unknown gene and (kb|g.3206.peg.3554)

72. D-galactonate transport via proton symport, reversible
   H+ [extracellular_0] + D-Galactonate [extracellular_0] ⇌ H+ [cytosol_0] + D-Galactonate [cytosol_0]
   Genes: (kb|g.3206.peg.2082) or (kb|g.3206.peg.4539)

73. Dipeptide transport via ABC system (ala-his), EC 3.6.3.23, 3.A.1.5.-
   H2O [cytosol_0] + ATP [cytosol_0] + Ala-His [extracellular_0] → ADP [cytosol_0] + Phosphate [cytosol_0] + H+ [cytosol_0] + Ala-His [cytosol_0]
   Genes: ((kb|g.3206.peg.401) or (kb|g.3206.peg.1885) or (kb|g.3206.peg.1395)) or (kb|g.3206.peg.2272) or ((kb|g.3206.peg.2212) or (kb|g.3206.peg.3358) or (kb|g.3206.peg.1589)) or (kb|g.3206.peg.2428) or ((kb|g.3206.peg.2171) or (kb|g.3206.peg.4600))

74. acetoacetate transport via proton symport
   H+ [extracellular_0] + Acetoacetate [extracellular_0] ⇌ H+ [cytosol_0] + Acetoacetate [cytosol_0]
   Genes: kb|g.3206.peg.3944

75. NMN permease
   Nicotinamide ribonucleotide [extracellular_0] ⇌ Nicotinamide ribonucleotide [cytosol_0]
   Genes: kb|g.3206.peg.1798

76. Gly-Leu ABC transporters, EC 3.A.1.5.-
   H2O [cytosol_0] + ATP [cytosol_0] + Gly-Leu [extracellular_0] → ADP [cytosol_0] + Phosphate [cytosol_0] + Gly-Leu [cytosol_0]
   Genes: ((kb|g.3206.peg.401) or (kb|g.3206.peg.1885) or (kb|g.3206.peg.1395)) or (kb|g.3206.peg.2272) or ((kb|g.3206.peg.2212) or (kb|g.3206.peg.3358) or (kb|g.3206.peg.1589)) or (kb|g.3206.peg.2428) or ((kb|g.3206.peg.2171) or (kb|g.3206.peg.4600))

77. L-Aspartate-ABC transport, EC 3.6.3.21
   H2O [cytosol_0] + ATP [cytosol_0] + L-Aspartate [extracellular_0] → ADP [cytosol_0] + Phosphate [cytosol_0] + L-Aspartate [cytosol_0] + H+ [cytosol_0]
   Genes: (kb|g.3206.peg.4185) and ((kb|g.3206.peg.2530) or (kb|g.3206.peg.4751)) and ((kb|g.3206.peg.4561) or (kb|g.3206.peg.2414)) and ((kb|g.3206.peg.2151) or (kb|g.3206.peg.4281))

78. Xanthosine transport via proton symport
   H+ [extracellular_0] + Xanthosine [extracellular_0] ⇌ H+ [cytosol_0] + Xanthosine [cytosol_0]
   Genes: kb|g.3206.peg.3516

79. ethanolamine transport in/out via proton symport, EC 2.A.3.5.-
   H+ [extracellular_0] + Aminoethanol [extracellular_0] ⇌ H+ [cytosol_0] + Aminoethanol [cytosol_0]
   Genes: kb|g.3206.peg.967

80. Dipeptide transport via ABC system (ala-asp), EC 3.6.3.23, 3.A.1.5.-
   H2O [cytosol_0] + ATP [cytosol_0] + ala-L-asp-L [extracellular_0] → ADP [cytosol_0] + Phosphate [cytosol_0] + H+ [cytosol_0] + ala-L-asp-L [cytosol_0]
   Genes: ((kb|g.3206.peg.401) or (kb|g.3206.peg.1885) or (kb|g.3206.peg.1395)) or (kb|g.3206.peg.2272) or ((kb|g.3206.peg.2212) or (kb|g.3206.peg.3358) or (kb|g.3206.peg.1589)) or (kb|g.3206.peg.2428) or ((kb|g.3206.peg.2171) or (kb|g.3206.peg.4600))

81. Glucose dehydrogenase (ubiquinone-8 as acceptor)
   H2O [extracellular_0] + D-Glucose [extracellular_0] + Ubiquinone-8 [cytosol_0] → H+ [extracellular_0] + GLCN [extracellular_0] + Ubiquinol-8 [cytosol_0]
   Genes: (kb|g.3206.peg.2040) or (kb|g.3206.peg.1884)

82. D-gluconate transport via proton symport
   H+ [extracellular_0] + GLCN [extracellular_0] ⇌ H+ [cytosol_0] + GLCN [cytosol_0]
   Genes: (kb|g.3206.peg.2565) or (kb|g.3206.peg.1789) or (kb|g.3206.peg.4661)

83. maltohexaose transport via ABC system
   H2O [cytosol_0] + ATP [cytosol_0] + Maltohexaose [extracellular_0] → ADP [cytosol_0] + Phosphate [cytosol_0] + H+ [cytosol_0] + Maltohexaose [cytosol_0]
   Genes: (kb|g.3206.peg.170) or (kb|g.3206.peg.627) or (kb|g.3206.peg.536) or (kb|g.3206.peg.964) or ((kb|g.3206.peg.446) or (kb|g.3206.peg.86))

84. L-Proline-ABC transport, EC 3.6.3.22
   H2O [cytosol_0] + ATP [cytosol_0] + L-Proline [extracellular_0] → ADP [cytosol_0] + Phosphate [cytosol_0] + H+ [cytosol_0] + L-Proline [cytosol_0]
   Genes: (kb|g.3206.peg.1787) or (kb|g.3206.peg.1500)

85. PIt6, EC 2.A.20.-.-
   Phosphate [cytosol_0] + H+ [cytosol_0] → Phosphate [extracellular_0] + H+ [extracellular_0]
   Genes: (kb|g.3206.peg.1373) or (kb|g.3206.peg.2307)

86. D-xylose transport in via proton symport
   H+ [extracellular_0] + Xylose [extracellular_0] ⇌ H+ [cytosol_0] + Xylose [cytosol_0]
   Genes: (unknown gene and (kb|g.3206.peg.850)) or (kb|g.3206.peg.4102) or ((kb|g.3206.peg.338) or (kb|g.3206.peg.2679))

87. Taurine-ABC transport, EC 3.6.3.36, 3.A.1.17.-
   H2O [cytosol_0] + ATP [cytosol_0] + Taurine [extracellular_0] → ADP [cytosol_0] + Phosphate [cytosol_0] + H+ [cytosol_0] + Taurine [cytosol_0]
   Genes: (kb|g.3206.peg.2609) or (kb|g.3206.peg.2718) or (kb|g.3206.peg.2602) or ((kb|g.3206.peg.707) and (kb|g.3206.peg.345) and (kb|g.3206.peg.797))

88. Putrescine transport in via proton symport
   H+ [extracellular_0] + Putrescine [extracellular_0] → H+ [cytosol_0] + Putrescine [cytosol_0]
   Genes: kb|g.3206.peg.1813

89. putrescine/ornithine antiporter
   Ornithine [cytosol_0] + Putrescine [extracellular_0] ⇌ Ornithine [extracellular_0] + Putrescine [cytosol_0]
   Genes: kb|g.3206.peg.1813

90. L-Ornithine-ABC transport, EC 3.6.3.21
   H2O [cytosol_0] + ATP [cytosol_0] + Ornithine [extracellular_0] → ADP [cytosol_0] + Phosphate [cytosol_0] + Ornithine [cytosol_0] + H+ [cytosol_0]
   Genes: kb|g.3206.peg.3590

91. arginine/ornithine antiporter
   L-Arginine [extracellular_0] + Ornithine [cytosol_0] ⇌ L-Arginine [cytosol_0] + Ornithine [extracellular_0]
   Genes: kb|g.3206.peg.3277

92. Dipeptide transport via ABC system (ala-gln), EC 3.6.3.23, 3.A.1.5.-
   H2O [cytosol_0] + ATP [cytosol_0] + Ala-Gln [extracellular_0] → ADP [cytosol_0] + Phosphate [cytosol_0] + H+ [cytosol_0] + Ala-Gln [cytosol_0]
   Genes: ((kb|g.3206.peg.401) or (kb|g.3206.peg.1885) or (kb|g.3206.peg.1395)) or (kb|g.3206.peg.2272) or ((kb|g.3206.peg.2212) or (kb|g.3206.peg.3358) or (kb|g.3206.peg.1589)) or (kb|g.3206.peg.2428) or ((kb|g.3206.peg.2171) or (kb|g.3206.peg.4600))

93. L-Isoleucine-ABC transport, EC 3.6.3.22
   H2O [cytosol_0] + ATP [cytosol_0] + L-Isoleucine [extracellular_0] → ADP [cytosol_0] + Phosphate [cytosol_0] + H+ [cytosol_0] + L-Isoleucine [cytosol_0]
   Genes: (kb|g.3206.peg.1369) or (kb|g.3206.peg.1108) or (kb|g.3206.peg.1880) or (kb|g.3206.peg.1266) or (kb|g.3206.peg.1875)

94. Branched chain amino acid:H+ symporter (Isoleucine)
   H+ [extracellular_0] + L-Isoleucine [extracellular_0] ⇌ H+ [cytosol_0] + L-Isoleucine [cytosol_0]
   Genes: kb|g.3206.peg.2510

95. L-alanine transport in via proton symport
   L-Alanine [extracellular_0] + H+ [extracellular_0] ⇌ L-Alanine [cytosol_0] + H+ [cytosol_0]
   Genes: kb|g.3206.peg.2287

96. PIt8, EC 2.A.58.-.-
   Phosphate [extracellular_0] + 3 Na+ [extracellular_0] ⇌ Phosphate [cytosol_0] + 3 Na+ [cytosol_0]
   Genes: kb|g.3206.peg.140

97. D-Glucose-ABC transport, EC 7.5.2.-
   H2O [cytosol_0] + ATP [cytosol_0] + D-Glucose [extracellular_0] → ADP [cytosol_0] + Phosphate [cytosol_0] + D-Glucose [cytosol_0] + H+ [cytosol_0]
   Genes: kb|g.3206.peg.2488

98. Ammonia transport via diffusion
   NH3 [extracellular_0] ⇌ NH3 [cytosol_0]
   Genes: kb|g.3206.peg.3552

99. L-Arabinose-ABC transport
   H2O [cytosol_0] + ATP [cytosol_0] + L-Arabinose [extracellular_0] → ADP [cytosol_0] + Phosphate [cytosol_0] + H+ [cytosol_0] + L-Arabinose [cytosol_0]
   Genes: (kb|g.3206.peg.1684) or (kb|g.3206.peg.1361) or (kb|g.3206.peg.1935) or (kb|g.3206.peg.2488)

100. Octadecanoate transport via proton symport
   H+ [extracellular_0] + ocdca [extracellular_0] ⇌ H+ [cytosol_0] + ocdca [cytosol_0]
   Genes: kb|g.3206.peg.3055

101. L-Glutamine-ABC transport, EC 3.6.3.21, 7.4.2.1
   H2O [cytosol_0] + ATP [cytosol_0] + L-Glutamine [extracellular_0] → ADP [cytosol_0] + Phosphate [cytosol_0] + L-Glutamine [cytosol_0] + H+ [cytosol_0]
   Genes: (kb|g.3206.peg.1018) and unknown genes

Subsystem: Transport